# Biosynthesis of secondary metabolites - Roseburia intestinalis M50/1 (part 2 of 2)
KEGG pathway rim01110
Organism: Roseburia intestinalis M50/1 (Prokaryotes > Bacteria > Clostridia > Roseburia)
Genes are placed on KEGG's reference pathway by orthology. The organism may not use every step.

Further reactions
* cis-beta-D-Glucosyl-2-hydroxycinnamate <=> cis-2-Hydroxycinnamate. cis-beta-D-Glucosyl-2-hydroxycinnamate + H2O <=> cis-2-Hydroxycinnamate + D-Glucose (R04998, EC 3.2.1.21). Catalysed by beta-glucosidase: ROI_00400, ROI_00440, ROI_01160, ROI_01170, ROI_06530, ROI_27260, ROI_32360, ROI_37790; beta-glucosidase: ROI_36380.
* Malonyl-CoA <=> Dodecanoyl-[acyl-carrier protein]. Malonyl-CoA + Acetyl-CoA <=> Dodecanoyl-[acyl-carrier protein] (R11671). Catalysed by 3-oxoacyl-[acyl-carrier protein] reductase: ROI_01720, ROI_13790; [acyl-carrier-protein] S-malonyltransferase: ROI_01710.
* L-Aspartate <=> Oxaloacetate. L-Aspartate + 2-Oxoglutarate <=> Oxaloacetate + L-Glutamate (R00355, EC 2.6.1.1). Catalysed by aspartate aminotransferase: ROI_38040.
* Oxaloacetate <=> Phosphoenolpyruvate. ATP + Oxaloacetate <=> ADP + Phosphoenolpyruvate + CO2 (R00341, EC 4.1.1.49). Catalysed by phosphoenolpyruvate carboxykinase (ATP): ROI_22220.
* Glycerone phosphate <=> sn-Glycerol 1-phosphate. sn-Glycerol 1-phosphate + NAD+ <=> Glycerone phosphate + NADH + H+ (R05679, EC 1.1.1.261). Catalysed by glycerol-1-phosphate dehydrogenase [NAD(P)+]: ROI_37560.
* Glycerone phosphate <=> sn-Glycerol 1-phosphate. sn-Glycerol 1-phosphate + NADP+ <=> Glycerone phosphate + NADPH + H+ (R05680, EC 1.1.1.261). Catalysed by glycerol-1-phosphate dehydrogenase [NAD(P)+]: ROI_37560.
* Pyruvate <=> Phosphoenolpyruvate. ATP + Pyruvate <=> ADP + Phosphoenolpyruvate (R00200, EC 2.7.1.40). Catalysed by pyruvate kinase: ROI_29080.
* Pyruvate <=> Acetyl-CoA. 2 Reduced ferredoxin + Acetyl-CoA + CO2 + 2 H+ <=> 2 Oxidized ferredoxin + Pyruvate + CoA (R01196, EC 1.2.7.1). Catalysed by pyruvate ferredoxin oxidoreductase alpha subunit: ROI_40260; pyruvate ferredoxin oxidoreductase gamma subunit: ROI_40270; pyruvate-ferredoxin/flavodoxin oxidoreductase: ROI_19110.
* L-Tyrosine <=> 3-(4-Hydroxyphenyl)pyruvate. L-Tyrosine + 2-Oxoglutarate <=> 3-(4-Hydroxyphenyl)pyruvate + L-Glutamate (R00734, EC 2.6.1.1, 2.6.1.9). Catalysed by histidinol-phosphate aminotransferase: ROI_38050; aspartate aminotransferase: ROI_38040.
* Dimethylallyl diphosphate <=> tRNA containing 6-isopentenyladenosine. Dimethylallyl diphosphate + tRNA adenine <=> Diphosphate + tRNA containing 6-isopentenyladenosine (R01122, EC 2.5.1.75). Catalysed by tRNA dimethylallyltransferase: ROI_22880.
* Dimethylallyl diphosphate <=> 1-Hydroxy-2-methyl-2-butenyl 4-diphosphate. Dimethylallyl diphosphate + 2 Oxidized ferredoxin + H2O <=> 1-Hydroxy-2-methyl-2-butenyl 4-diphosphate + 2 Reduced ferredoxin + 2 H+ (R08210, EC 1.17.7.4). Catalysed by 4-hydroxy-3-methylbut-2-en-1-yl diphosphate reductase: ROI_21950.
* L-Glutamate <=> 2-Oxoglutarate. 2 L-Glutamate + NADP+ <=> L-Glutamine + 2-Oxoglutarate + NADPH + H+ (R00114, EC 1.4.1.13). Catalysed by glutamate synthase (NADPH) large chain: ROI_11740; glutamate synthase (NADPH) small chain: ROI_11750, ROI_26450.
* L-Glutamate <=> N-Acetyl-L-glutamate. Acetyl-CoA + L-Glutamate <=> CoA + N-Acetyl-L-glutamate (R00259, EC 2.3.1.1). Catalysed by glutamate N-acetyltransferase / amino-acid N-acetyltransferase: ROI_17920; N-acetylglutamate synthase: ROI_17910.
* N-Acetyl-L-glutamate <=> N-Acetyl-L-glutamate 5-phosphate. ATP + N-Acetyl-L-glutamate <=> ADP + N-Acetyl-L-glutamate 5-phosphate (R02649, EC 2.7.2.8). Catalysed by acetylglutamate kinase: ROI_17930.
* 3-Phospho-D-glycerate <=> 3-Phospho-D-glyceroyl phosphate. ATP + 3-Phospho-D-glycerate <=> ADP + 3-Phospho-D-glyceroyl phosphate (R01512, EC 2.7.2.3). Catalysed by phosphoglycerate kinase: ROI_38910.
* 3-Phospho-D-glycerate <=> 3-Phosphonooxypyruvate. 3-Phospho-D-glycerate + NAD+ <=> 3-Phosphonooxypyruvate + NADH + H+ (R01513, EC 1.1.1.95). Catalysed by D-3-phosphoglycerate dehydrogenase / 2-oxoglutarate reductase: ROI_13150.
* L-Serine <=> Pyruvate. L-Serine <=> Pyruvate + Ammonia (R00220, EC 4.3.1.17, 4.3.1.19). Catalysed by L-serine dehydratase: ROI_02610, ROI_02620; threonine dehydratase: ROI_10560.
* L-Serine <=> O-Phospho-L-serine. O-Phospho-L-serine + H2O <=> L-Serine + Orthophosphate (R00582, EC 3.1.3.3). Catalysed by phosphoserine / homoserine phosphotransferase: ROI_10740.
* O-Phospho-L-serine <=> 3-Phosphonooxypyruvate. O-Phospho-L-serine + 2-Oxoglutarate <=> 3-Phosphonooxypyruvate + L-Glutamate (R04173, EC 2.6.1.52). Catalysed by phosphoserine aminotransferase: ROI_13140.
* L-Cystathionine <=> L-Homocysteine. L-Cystathionine + H2O <=> L-Homocysteine + Ammonia + Pyruvate (R01286, EC 4.4.1.13). Catalysed by cysteine-S-conjugate beta-lyase: ROI_24840.
* L-Homocysteine <=> L-Methionine. 5-Methyltetrahydrofolate + L-Homocysteine <=> Tetrahydrofolate + L-Methionine (R00946, EC 2.1.1.13). Catalysed by 5-methyltetrahydrofolate--homocysteine methyltransferase: ROI_10180.
* 2-(2'-Methylthio)ethylmalic acid <=> 3-(2'-Methylthio)ethylmalic acid (R08620, EC 4.2.1.170). Catalysed by 3-isopropylmalate/(R)-2-methylmalate dehydratase large subunit: ROI_24350.
* 2-Oxo-5-methylthiopentanoic acid <=> Homomethionine. 2-Oxo-5-methylthiopentanoic acid + L-Amino acid <=> Homomethionine + 2-Oxo acid (R08622, EC 2.6.1.-). Catalysed by branched-chain amino acid aminotransferase: ROI_00500.
* 2-Phospho-D-glycerate <=> Phosphoenolpyruvate. 2-Phospho-D-glycerate <=> Phosphoenolpyruvate + H2O (R00658, EC 4.2.1.11). Catalysed by enolase 1/2/3: ROI_15370, ROI_38650.
* 2-Phospho-D-glycerate <=> 3-Phospho-D-glycerate (R01518, EC 5.4.2.11, 5.4.2.12). Catalysed by 2,3-bisphosphoglycerate-dependent phosphoglycerate mutase: ROI_32090; 2,3-bisphosphoglycerate-independent phosphoglycerate mutase: ROI_38940.
* Ammonia <=> Carbamoyl phosphate. ATP + Ammonia + HCO3- <=> ADP + Carbamoyl phosphate + H2O (R00150, EC 2.7.2.2). Catalysed by carbamate kinase: ROI_29070.
* Ammonia <=> L-Glutamine. L-Glutamine + H2O <=> L-Glutamate + Ammonia (R00256, EC 6.3.5.5). Catalysed by carbamoyl-phosphate synthase large subunit: ROI_30610; carbamoyl-phosphate synthase small subunit: ROI_30600.
* L-Proline <=> (S)-1-Pyrroline-5-carboxylate. L-Proline + NAD+ <=> (S)-1-Pyrroline-5-carboxylate + NADH + H+ (R01248, EC 1.5.1.2). Catalysed by pyrroline-5-carboxylate reductase: ROI_08590.
* L-Proline <=> (S)-1-Pyrroline-5-carboxylate. L-Proline + NADP+ <=> (S)-1-Pyrroline-5-carboxylate + NADPH + H+ (R01251, EC 1.5.1.2). Catalysed by pyrroline-5-carboxylate reductase: ROI_08590.
* ATP + Glycerol <=> ADP + sn-Glycerol 3-phosphate (R00847, EC 2.7.1.30). Catalysed by glycerol kinase: ROI_40520.
* Phosphatidate <=> CDP-diacylglycerol. CTP + Phosphatidate <=> Diphosphate + CDP-diacylglycerol (R01799, EC 2.7.7.41). Catalysed by phosphatidate cytidylyltransferase: ROI_21390.
* Phosphatidate <=> 1-Acyl-sn-glycerol 3-phosphate. Phosphatidate + CoA <=> 1-Acyl-sn-glycerol 3-phosphate + Acyl-CoA (R02241, EC 2.3.1.51). Catalysed by 1-acyl-sn-glycerol-3-phosphate acyltransferase: ROI_16750.
* L-Glutamate 5-semialdehyde <=> L-Glutamyl 5-phosphate. L-Glutamate 5-semialdehyde + Orthophosphate + NADP+ <=> L-Glutamyl 5-phosphate + NADPH + H+ (R03313, EC 1.2.1.41). Catalysed by glutamate-5-semialdehyde dehydrogenase: ROI_24210.
* S-Adenosylmethioninamine + Putrescine <=> Spermidine. S-Adenosylmethioninamine + Putrescine <=> 5'-Methylthioadenosine + Spermidine (R01920, EC 2.5.1.16). Catalysed by spermidine synthase: ROI_13430.
* sn-Glycerol 3-phosphate <=> Glycerone phosphate. sn-Glycerol 3-phosphate + NAD+ <=> Glycerone phosphate + NADH + H+ (R00842, EC 1.1.1.94). Catalysed by glycerol-3-phosphate dehydrogenase (NAD(P)+): ROI_11250.
* sn-Glycerol 3-phosphate <=> Glycerone phosphate. sn-Glycerol 3-phosphate + NADP+ <=> Glycerone phosphate + NADPH + H+ (R00844, EC 1.1.1.94). Catalysed by glycerol-3-phosphate dehydrogenase (NAD(P)+): ROI_11250.
* sn-Glycerol 3-phosphate <=> Glycerone phosphate. sn-Glycerol 3-phosphate + FAD <=> Glycerone phosphate + FADH2 (R00848, EC 1.1.5.3). Catalysed by glycerol-3-phosphate dehydrogenase: ROI_40540.
* sn-Glycerol 3-phosphate <=> 1-Acyl-sn-glycerol 3-phosphate. Acyl phosphate + sn-Glycerol 3-phosphate <=> 1-Acyl-sn-glycerol 3-phosphate + Orthophosphate (R12241, EC 2.3.1.275). Catalysed by acyl phosphate:glycerol-3-phosphate acyltransferase: ROI_11240, ROI_16820.
* D-Ribulose 5-phosphate <=> D-Xylulose 5-phosphate (R01529, EC 5.1.3.1). Catalysed by ribulose-phosphate 3-epimerase: ROI_28050.
* D-Fructose 6-phosphate <=> D-Fructose 1,6-bisphosphate. ATP + D-Fructose 6-phosphate <=> ADP + D-Fructose 1,6-bisphosphate (R00756, EC 2.7.1.11). Catalysed by 6-phosphofructokinase 1: ROI_37250; ATP-dependent phosphofructokinase / diphosphate-dependent phosphofructokinase: ROI_40970.
* D-Fructose 1,6-bisphosphate <=> Glycerone phosphate + D-Glyceraldehyde 3-phosphate (R01068, EC 4.1.2.13). Catalysed by fructose-bisphosphate aldolase, class II: ROI_30080.
* D-Glyceraldehyde 3-phosphate <=> Glycerone phosphate (R01015, EC 5.3.1.1). Catalysed by triosephosphate isomerase (TIM): ROI_38920.
* D-Glyceraldehyde 3-phosphate <=> 3-Phospho-D-glyceroyl phosphate. D-Glyceraldehyde 3-phosphate + Orthophosphate + NAD+ <=> 3-Phospho-D-glyceroyl phosphate + NADH + H+ (R01061, EC 1.2.1.12). Catalysed by glyceraldehyde 3-phosphate dehydrogenase (phosphorylating): ROI_38900.
* D-Glyceraldehyde 3-phosphate + D-Fructose 6-phosphate <=> D-Erythrose 4-phosphate + D-Xylulose 5-phosphate. D-Fructose 6-phosphate + D-Glyceraldehyde 3-phosphate <=> D-Erythrose 4-phosphate + D-Xylulose 5-phosphate (R01067, EC 2.2.1.1). Catalysed by transketolase: ROI_39030, ROI_39040, ROI_41370, ROI_41380.
* D-Glyceraldehyde 3-phosphate + Sedoheptulose 7-phosphate <=> D-Xylulose 5-phosphate + D-Ribose 5-phosphate. Sedoheptulose 7-phosphate + D-Glyceraldehyde 3-phosphate <=> D-Ribose 5-phosphate + D-Xylulose 5-phosphate (R01641, EC 2.2.1.1). Catalysed by transketolase: ROI_39030, ROI_39040, ROI_41370, ROI_41380.
* D-Ribose 5-phosphate <=> 5-Phospho-alpha-D-ribose 1-diphosphate. ATP + D-Ribose 5-phosphate <=> AMP + 5-Phospho-alpha-D-ribose 1-diphosphate (R01049, EC 2.7.6.1). Catalysed by ribose-phosphate pyrophosphokinase: ROI_15520.
* D-Ribose 5-phosphate <=> D-Ribulose 5-phosphate (R01056, EC 5.3.1.6). Catalysed by ribose 5-phosphate isomerase B: ROI_27940.
* D-Glyceraldehyde 3-phosphate + Sedoheptulose 7-phosphate <=> D-Erythrose 4-phosphate + D-Fructose 6-phosphate. Sedoheptulose 7-phosphate + D-Glyceraldehyde 3-phosphate <=> D-Erythrose 4-phosphate + D-Fructose 6-phosphate (R08575, EC 2.2.1.2). Catalysed by transaldolase: ROI_39020.
* D-Fructose 6-phosphate <=> D-Fructose 1,6-bisphosphate. D-Fructose 1,6-bisphosphate + H2O <=> D-Fructose 6-phosphate + Orthophosphate (R00762, EC 3.1.3.11). Catalysed by fructose-1,6-bisphosphatase III: ROI_13400.
* D-Fructose 6-phosphate <=> D-Fructose 1,6-bisphosphate. Diphosphate + D-Fructose 6-phosphate <=> Orthophosphate + D-Fructose 1,6-bisphosphate (R00764, EC 2.7.1.90). Catalysed by ATP-dependent phosphofructokinase / diphosphate-dependent phosphofructokinase: ROI_40970.
* Indole <=> L-Tryptophan. L-Serine + Indole <=> L-Tryptophan + H2O (R00674, EC 4.2.1.20). Catalysed by tryptophan synthase alpha chain: ROI_26840; tryptophan synthase beta chain: ROI_26850; tryptophan synthase beta chain: ROI_19600.
* Urea <=> Urea-1-carboxylate. ATP + Urea + HCO3- <=> ADP + Orthophosphate + Urea-1-carboxylate (R00774, EC 6.3.4.6). Catalysed by urea/guanidine carboxylase: ROI_33660.
* Urea-1-carboxylate <=> CO2. Urea-1-carboxylate + H2O <=> 2 CO2 + 2 Ammonia (R00005, EC 3.5.1.54). Catalysed by allophanate hydrolase: ROI_33670.
* L-Arginine <=> Agmatine. L-Arginine <=> Agmatine + CO2 (R00566, EC 4.1.1.19). Catalysed by arginine decarboxylase: ROI_13420, ROI_33440.
* Agmatine <=> N-Carbamoylputrescine. Agmatine + H2O <=> N-Carbamoylputrescine + Ammonia (R01416, EC 3.5.3.12). Catalysed by agmatine deiminase: ROI_13460.
* Agmatine <=> N1-[(S)-3-amino-3-carboxypropyl]agmatine. N1-[(S)-3-amino-3-carboxypropyl]agmatine + NADP+ + H2O <=> Agmatine + L-Aspartate 4-semialdehyde + NADPH + H+ (R13291, EC 1.5.1.55). Catalysed by carboxyaminopropylagmatine dehydrogenase: ROI_13440.
* N1-[(S)-3-amino-3-carboxypropyl]agmatine <=> N1-(3-Aminopropyl)agmatine. N1-[(S)-3-amino-3-carboxypropyl]agmatine <=> N1-(3-Aminopropyl)agmatine + CO2 (R13284, EC 4.1.1.127). Catalysed by carboxyaminopropylagmatine decarboxylase: ROI_13450.
* Prephenate <=> 3-(4-Hydroxyphenyl)pyruvate. Prephenate + NAD+ <=> 3-(4-Hydroxyphenyl)pyruvate + CO2 + NADH + H+ (R01728, EC 1.3.1.12). Catalysed by prephenate dehydrogenase: ROI_22370.
* Isocitrate <=> Oxalosuccinate. Isocitrate + NADP+ <=> Oxalosuccinate + NADPH + H+ (R01899, EC 1.1.1.42). Catalysed by isocitrate dehydrogenase: ROI_22480.
* Oxalosuccinate <=> 2-Oxoglutarate. Oxalosuccinate <=> 2-Oxoglutarate + CO2 (R00268, EC 1.1.1.42). Catalysed by isocitrate dehydrogenase: ROI_22480.
* (S)-Malate <=> Fumarate. (S)-Malate <=> Fumarate + H2O (R01082, EC 4.2.1.2). Catalysed by fumarate hydratase subunit alpha: ROI_32300; fumarate hydratase subunit beta: ROI_32280.
* D-Glucose 1-phosphate <=> alpha-D-Glucose 6-phosphate (R00959, EC 5.4.2.2). Catalysed by phosphoglucomutase: ROI_36270.
* alpha-D-Glucose 6-phosphate <=> beta-D-Glucose 6-phosphate (R02739, EC 5.3.1.9). Catalysed by glucose-6-phosphate isomerase: ROI_06920.
* D-Glucono-1,5-lactone 6-phosphate <=> 6-Phospho-D-gluconate. D-Glucono-1,5-lactone 6-phosphate + H2O <=> 6-Phospho-D-gluconate (R02035, EC 3.1.1.31). Catalysed by 6-phosphogluconolactonase: ROI_10960.
* alpha-D-Glucose 6-phosphate <=> beta-D-Fructose 6-phosphate (R02740, EC 5.3.1.9). Catalysed by glucose-6-phosphate isomerase: ROI_06920.
* alpha-D-Glucose 6-phosphate <=> D-Fructose 6-phosphate (R13199, EC 5.3.1.9). Catalysed by glucose-6-phosphate isomerase: ROI_06920.
* D-Glucose 1-phosphate <=> D-Glucose 6-phosphate (R08639, EC 5.4.2.2). Catalysed by phosphoglucomutase: ROI_36270.
* D-Glucose 6-phosphate <=> D-Glucose. ATP + D-Glucose <=> ADP + D-Glucose 6-phosphate (R00299, EC 2.7.1.2). Catalysed by glucokinase: ROI_01310, ROI_01400.
* D-Glucose 6-phosphate <=> D-Fructose 6-phosphate (R00771, EC 5.3.1.9). Catalysed by glucose-6-phosphate isomerase: ROI_06920.
* 1D-myo-Inositol 3-phosphate <=> myo-Inositol. 1D-myo-Inositol 3-phosphate + H2O <=> myo-Inositol + Orthophosphate (R01187, EC 3.1.3.25). Catalysed by myo-inositol-1(or 4)-monophosphatase: ROI_37690.
* Starch <=> D-Glucose 1-phosphate. Starch + Orthophosphate <=> Amylose + D-Glucose 1-phosphate (R02111, EC 2.4.1.1). Catalysed by glycogen phosphorylase: ROI_00560, ROI_08860; 4-alpha-glucanotransferase: ROI_03490, ROI_26720; pullulanase: ROI_37050.
* Starch <=> Maltose + Dextrin. Starch <=> Dextrin + Maltose (R02112, EC 3.2.1.1, 3.2.1.133). Catalysed by alpha-amylase: ROI_03530; cyclomaltodextrinase / maltogenic alpha-amylase / neopullulanase: ROI_08580, ROI_33260.
* Maltodextrin <=> Maltose. Maltodextrin + H2O <=> Maltose (R11262, EC 3.2.1.1, 3.2.1.133). Catalysed by alpha-amylase: ROI_03530; cyclomaltodextrinase / maltogenic alpha-amylase / neopullulanase: ROI_08580, ROI_33260.
* L-Homoserine <=> O-Succinyl-L-homoserine. Succinyl-CoA + L-Homoserine <=> CoA + O-Succinyl-L-homoserine (R01777, EC 2.3.1.46). Catalysed by homoserine O-succinyltransferase/O-acetyltransferase: ROI_25170.
* O-Succinyl-L-homoserine <=> Succinate + L-Cystathionine. O-Succinyl-L-homoserine + L-Cysteine <=> L-Cystathionine + Succinate (R03260, EC 2.5.1.48). Catalysed by cystathionine gamma-synthase: ROI_19210.
* L-Threonine <=> Glycine. L-Threonine <=> Glycine + Acetaldehyde (R00751, EC 4.1.2.48). Catalysed by threonine aldolase: ROI_26820.
* L-Threonine <=> 2-Oxobutanoate. L-Threonine <=> 2-Oxobutanoate + Ammonia (R00996, EC 4.3.1.19). Catalysed by threonine dehydratase: ROI_10560.
* Penicillin <=> 6-Aminopenicillanate. Penicillin + H2O <=> Carboxylate + 6-Aminopenicillanate (R02170, EC 3.5.1.11). Catalysed by penicillin V amidase: ROI_05990, ROI_07010.
* Aminofructose 6-phosphate <=> Iminoerythrose 4-phosphate. Aminofructose 6-phosphate + D-Ribose 5-phosphate <=> Iminoerythrose 4-phosphate + Sedoheptulose 7-phosphate (R06590, EC 2.2.1.1). Catalysed by transketolase: ROI_39030, ROI_39040, ROI_41370, ROI_41380.
* AMP <=> ADP. ATP + AMP <=> 2 ADP (R00127, EC 2.7.4.3). Catalysed by adenylate kinase: ROI_14170.
* IMP <=> 1-(5'-Phosphoribosyl)-5-formamido-4-imidazolecarboxamide. IMP + H2O <=> 1-(5'-Phosphoribosyl)-5-formamido-4-imidazolecarboxamide (R01127, EC 3.5.4.10). Catalysed by phosphoribosylaminoimidazolecarboxamide formyltransferase / IMP cyclohydrolase: ROI_10450; IMP cyclohydrolase: ROI_10440.
* IMP <=> Xanthosine 5'-phosphate. IMP + NAD+ + H2O <=> Xanthosine 5'-phosphate + NADH + H+ (R01130, EC 1.1.1.205). Catalysed by IMP dehydrogenase: ROI_12930.
* Xanthosine 5'-phosphate <=> Xanthosine. Xanthosine 5'-phosphate + H2O <=> Xanthosine + Orthophosphate (R02719, EC 3.1.3.5). Catalysed by 5'/3'-nucleotidase: ROI_34400; 5'-nucleotidase / UDP-sugar diphosphatase: ROI_34500.
* Xanthosine <=> Xanthine. Xanthosine + Orthophosphate <=> Xanthine + alpha-D-Ribose 1-phosphate (R02297, EC 2.4.2.1). Catalysed by purine-nucleoside phosphorylase: ROI_26660.
* L-Asparagine <=> L-Aspartate. ATP + L-Aspartate + Ammonia <=> AMP + Diphosphate + L-Asparagine (R00483, EC 6.3.1.1). Catalysed by aspartate--ammonia ligase: ROI_13490.
* L-Asparagine <=> L-Aspartate. L-Asparagine + H2O <=> L-Aspartate + Ammonia (R00485, EC 3.5.1.1). Catalysed by L-asparaginase: ROI_26810.
* Sulfate <=> Adenylyl sulfate. ATP + Sulfate <=> Diphosphate + Adenylyl sulfate (R00529, EC 2.7.7.4). Catalysed by sulfate adenylyltransferase subunit 1: ROI_16010; sulfate adenylyltransferase subunit 2: ROI_16000.
* L-Asparagine <=> L-Aspartate. ATP + L-Aspartate + L-Glutamine + H2O <=> AMP + Diphosphate + L-Asparagine + L-Glutamate (R00578, EC 6.3.5.4). Catalysed by asparagine synthase (glutamine-hydrolysing): ROI_08230, ROI_18060.
* (S)-Lactate <=> Pyruvate. (S)-Lactate + NAD+ <=> Pyruvate + NADH + H+ (R00703, EC 1.1.1.27). Catalysed by L-lactate dehydrogenase: ROI_01790, ROI_25220.
* 5-Phosphoribosylamine <=> 5-Phospho-alpha-D-ribose 1-diphosphate. 5-Phosphoribosylamine + Diphosphate + L-Glutamate <=> L-Glutamine + 5-Phospho-alpha-D-ribose 1-diphosphate + H2O (R01072, EC 2.4.2.14). Catalysed by amidophosphoribosyltransferase: ROI_38960.
* L-Leucine <=> 4-Methyl-2-oxopentanoate. L-Leucine + 2-Oxoglutarate <=> 4-Methyl-2-oxopentanoate + L-Glutamate (R01090, EC 2.6.1.42). Catalysed by branched-chain amino acid aminotransferase: ROI_00500.
* Butanoyl-CoA <=> Crotonoyl-CoA. Butanoyl-CoA + FAD <=> FADH2 + Crotonoyl-CoA (R01175, EC 1.3.8.1). Catalysed by butyryl-CoA dehydrogenase: ROI_30670.
* alpha-D-Glucose <=> beta-D-Glucose (R01602, EC 5.1.3.3). Catalysed by aldose 1-epimerase: ROI_34030, ROI_39060.
* beta-D-Glucose <=> beta-D-Glucose 6-phosphate. ATP + beta-D-Glucose <=> ADP + beta-D-Glucose 6-phosphate (R01600, EC 2.7.1.2). Catalysed by glucokinase: ROI_01310, ROI_01400.
* alpha-D-Glucose <=> alpha-D-Glucose 6-phosphate. ATP + alpha-D-Glucose <=> ADP + alpha-D-Glucose 6-phosphate (R01786, EC 2.7.1.2). Catalysed by glucokinase: ROI_01310, ROI_01400.
* N-Acetylornithine <=> N-Acetyl-L-glutamate 5-semialdehyde. N-Acetylornithine + 2-Oxoglutarate <=> N-Acetyl-L-glutamate 5-semialdehyde + L-Glutamate (R02283, EC 2.6.1.11). Catalysed by acetylornithine/N-succinyldiaminopimelate aminotransferase: ROI_17940.
* Bilirubin beta-diglucuronide <=> D-Urobilinogen. Bilirubin beta-diglucuronide + 2 H2O + 3 Reduced acceptor <=> D-Urobilinogen + 2 D-Glucuronate + 3 Acceptor (R04979, EC 3.2.1.31). Catalysed by beta-glucuronidase: ROI_10030.
* Prunasin <=> Mandelonitrile. Prunasin + H2O <=> Mandelonitrile + D-Glucose (R02558, EC 3.2.1.21). Catalysed by beta-glucosidase: ROI_00400, ROI_00440, ROI_01160, ROI_01170, ROI_06530, ROI_27260, ROI_32360, ROI_37790; beta-glucosidase: ROI_36380.
* Prunasin <=> Amygdalin. Prunasin + D-Glucose <=> Amygdalin + H2O (R02985, EC 3.2.1.21). Catalysed by beta-glucosidase: ROI_00400, ROI_00440, ROI_01160, ROI_01170, ROI_06530, ROI_27260, ROI_32360, ROI_37790; beta-glucosidase: ROI_36380.
* (S)-3-Hydroxybutanoyl-CoA <=> Crotonoyl-CoA. (S)-3-Hydroxybutanoyl-CoA <=> Crotonoyl-CoA + H2O (R03026, EC 4.2.1.150). Catalysed by short-chain-enoyl-CoA hydratase: ROI_08630.
* (S)-2-Methylbutanoyl-CoA <=> 2-Methylbut-2-enoyl-CoA. (S)-2-Methylbutanoyl-CoA + Acceptor <=> 2-Methylbut-2-enoyl-CoA + Reduced acceptor (R03172, EC 1.3.8.1). Catalysed by butyryl-CoA dehydrogenase: ROI_30670.
* 5-Phosphoribosylamine <=> 5'-Phosphoribosylglycinamide. ATP + 5-Phosphoribosylamine + Glycine <=> ADP + Orthophosphate + 5'-Phosphoribosylglycinamide (R04144, EC 6.3.4.13). Catalysed by phosphoribosylamine---glycine ligase: ROI_35980.
* 5'-Phosphoribosylglycinamide <=> 5'-Phosphoribosyl-N-formylglycinamide. 10-Formyltetrahydrofolate + 5'-Phosphoribosylglycinamide <=> Tetrahydrofolate + 5'-Phosphoribosyl-N-formylglycinamide (R04325, EC 2.1.2.2). Catalysed by phosphoribosylglycinamide formyltransferase 1: ROI_35970.
* 5'-Phosphoribosyl-N-formylglycinamide <=> 2-(Formamido)-N1-(5'-phosphoribosyl)acetamidine. ATP + 5'-Phosphoribosyl-N-formylglycinamide + L-Glutamine + H2O <=> ADP + Orthophosphate + 2-(Formamido)-N1-(5'-phosphoribosyl)acetamidine + L-Glutamate (R04463, EC 6.3.5.3). Catalysed by phosphoribosylformylglycinamidine synthase: ROI_38830.
* 2-(Formamido)-N1-(5'-phosphoribosyl)acetamidine <=> Aminoimidazole ribotide. ATP + 2-(Formamido)-N1-(5'-phosphoribosyl)acetamidine <=> ADP + Orthophosphate + Aminoimidazole ribotide (R04208, EC 6.3.3.1). Catalysed by phosphoribosylformylglycinamidine cyclo-ligase: ROI_35960.
* 5-Carboxyamino-1-(5-phospho-D-ribosyl)imidazole <=> 1-(5-Phospho-D-ribosyl)-5-amino-4-imidazolecarboxylate (R07405, EC 5.4.99.18). Catalysed by 5-(carboxyamino)imidazole ribonucleotide mutase: ROI_35950.
* 1-(5-Phospho-D-ribosyl)-5-amino-4-imidazolecarboxylate <=> 1-(5'-Phosphoribosyl)-5-amino-4-(N-succinocarboxamide)-imidazole. ATP + 1-(5-Phospho-D-ribosyl)-5-amino-4-imidazolecarboxylate + L-Aspartate <=> ADP + Orthophosphate + 1-(5'-Phosphoribosyl)-5-amino-4-(N-succinocarboxamide)-imidazole (R04591, EC 6.3.2.6). Catalysed by phosphoribosylaminoimidazole-succinocarboxamide synthase: ROI_38950.
* 1-(5'-Phosphoribosyl)-5-amino-4-(N-succinocarboxamide)-imidazole <=> 1-(5'-Phosphoribosyl)-5-amino-4-imidazolecarboxamide. 1-(5'-Phosphoribosyl)-5-amino-4-(N-succinocarboxamide)-imidazole <=> Fumarate + 1-(5'-Phosphoribosyl)-5-amino-4-imidazolecarboxamide (R04559, EC 4.3.2.2). Catalysed by adenylosuccinate lyase: ROI_38970.
* 1-(5'-Phosphoribosyl)-5-amino-4-imidazolecarboxamide <=> 1-(5'-Phosphoribosyl)-5-formamido-4-imidazolecarboxamide. 10-Formyltetrahydrofolate + 1-(5'-Phosphoribosyl)-5-amino-4-imidazolecarboxamide <=> Tetrahydrofolate + 1-(5'-Phosphoribosyl)-5-formamido-4-imidazolecarboxamide (R04560, EC 2.1.2.3). Catalysed by phosphoribosylaminoimidazolecarboxamide formyltransferase / IMP cyclohydrolase: ROI_10450.
* D-Fructose <=> D-Fructose 6-phosphate. ATP + D-Fructose <=> ADP + D-Fructose 6-phosphate (R00760, EC 2.7.1.4). Catalysed by fructokinase: ROI_33930, ROI_38280.
* Sucrose <=> D-Fructose. Sucrose + H2O <=> D-Fructose + D-Glucose (R00801, EC 3.2.1.20). Catalysed by alpha-glucosidase: ROI_15470.

Other genes on the map
* ROI_19500: pyruvate, phosphate dikinase [K01006; EC 2.7.9.1]
* ROI_07640: Rhodanese-related sulfurtransferase [K02439; EC 2.8.1.1]
* ROI_10510: phosphate:acyl-[acyl carrier protein] acyltransferase [K03621; EC 2.3.1.274]
* ROI_13470: N-carbamoylputrescine amidase [K12251; EC 3.5.1.53]

Modules complete in this genome
* Lysine biosynthesis, DAP aminotransferase pathway, aspartate => lysine (M00527)
* Valine/isoleucine biosynthesis, pyruvate => valine / 2-oxobutanoate => isoleucine (M00019)
* Threonine biosynthesis, aspartate => homoserine => threonine (M00018)
* Leucine biosynthesis, 2-oxoisovalerate => 2-oxoisocaproate (M00432)
* dTDP-L-Rha biosynthesis, Glc-1P => dTDP-L-Rha (M00793)

Related pathways
* Glycolysis / Gluconeogenesis; Citrate cycle (TCA cycle); Pentose phosphate pathway; Ascorbate and aldarate metabolism; Arginine biosynthesis; Purine metabolism; Alanine, aspartate and glutamate metabolism; Glycine, serine and threonine metabolism; Monobactam biosynthesis; Cysteine and methionine metabolism; Valine, leucine and isoleucine degradation; Valine, leucine and isoleucine biosynthesis; Lysine biosynthesis; Histidine metabolism; Phenylalanine, tyrosine and tryptophan biosynthesis; Novobiocin biosynthesis; Cyanoamino acid metabolism; Starch and sucrose metabolism; Streptomycin biosynthesis; Polyketide sugar unit biosynthesis; Acarbose and validamycin biosynthesis; Glycerophospholipid metabolism; Glyoxylate and dicarboxylate metabolism; Butanoate metabolism; Riboflavin metabolism; Pantothenate and CoA biosynthesis; Porphyrin metabolism; Terpenoid backbone biosynthesis; Biosynthesis of various plant secondary metabolites
